One subsystem of AGORA2 Bacillus thuringiensis HD 789, a genome-scale metabolic model of Bacillus thuringiensis HD 789, version 2.01: 16 reactions and 16 genes.

reaction | equation | compartment | EC | gene rule | PMID
L-aspartate oxidase | L-aspartate + Water + O2 → Hydrogen peroxide + Ammonium + Oxaloacetate | cytosol | 1.4.3.16 | BTF1_RS20335 | -
L-aspartate oxidase | L-aspartate + Fumarate → proton + Iminoaspartate + Succinate | cytosol | 1.4.3.16 | - | -
quinolinate synthase | Dihydroxyacetone phosphate + Iminoaspartate → 2 Water + hydrogenphosphate + quinolinate(2-) | cytosol | 4.1.99.- | 1217737.3.4173.peg | -
Nicotinate-Nucleotide Diphosphorylase (Carboxylating) | 2 proton + 5-Phospho-alpha-D-ribose 1-diphosphate + quinolinate(2-) → Carbon dioxide + Nicotinate D-ribonucleotide + Diphosphate | cytosol | 2.4.2.19 | 1217737.3.4174.peg | -
Nicotinate-Nucleotide Adenylyltransferase | ATP + proton + Nicotinate D-ribonucleotide → Deamino-NAD+ + Diphosphate | cytosol | 2.7.7.1, 2.7.7.18 | 1217737.3.4078_4.peg | -
NAD synthase (nh3) | ATP + Deamino-NAD+ + Ammonium → AMP + proton + Nicotinamide adenine dinucleotide + Diphosphate | cytosol | 6.3.1.5, 6.3.5.1 | 1217737.3.1491.peg | -
Nicotinate-nucleotide dimethylbenzimidazole phosphoribosyltransferase | 5,6-Dimethylbenzimidazole + Nicotinate D-ribonucleotide → N1-(5-Phospho-alpha-D-ribosyl)-5,6-dimethylbenzimidazole + proton + Nicotinate | cytosol | 2.4.2.21 | - | -
NAPRTase | proton + Nicotinate + 5-Phospho-alpha-D-ribose 1-diphosphate → Nicotinate D-ribonucleotide + Diphosphate | cytosol | 2.4.2.11 | BTF1_RS00780 or BTF1_RS21555 | -
Nicotinate D-Ribonucleotide Phosphohydrolase | Water + Nicotinate D-ribonucleotide → Nicotinate D-ribonucleoside + hydrogenphosphate | cytosol | 3.1.3.-, 3.1.3.5 | BTF1_RS12895 or BTF1_RS18440 | -
nucleotide phosphatase | proton + Nicotinate + alpha-D-Ribose 1-phosphate ⇌ Nicotinate D-ribonucleoside + hydrogenphosphate | cytosol | 2.4.2.1 | BTF1_RS18370 or BTF1_RS05040 or BTF1_RS22840 | -
L-aspartate oxidase | L-aspartate + O2 → Hydrogen peroxide + proton + Iminoaspartate | cytosol | 1.4.3.16 | 1217737.3.4175.peg | -
NAD Kinase | ATP + Nicotinamide adenine dinucleotide → ADP + proton + Nicotinamide adenine dinucleotide phosphate | cytosol | 2.7.1.23 | BTF1_RS03775 | -
NAD kinase (dTTP) | dTTP + Nicotinamide adenine dinucleotide → dTDP + proton + Nicotinamide adenine dinucleotide phosphate | cytosol | 2.7.1.23 | BTF1_RS03775 | -
Purine-Nucleoside Phosphorylase | hydrogenphosphate + N-Ribosylnicotinamide ⇌ proton + Nicotinamide + alpha-D-Ribose 1-phosphate | cytosol | 2.4.2.-, 2.4.2.1 | (BTF1_RS18370 or BTF1_RS05040 or BTF1_RS22840) or BTF1_RS18370 | -
Nicotinamide Ribotide (NMN) Synthetase | proton + Nicotinamide + 5-Phospho-alpha-D-ribose 1-diphosphate → NMN + Diphosphate | cytosol | 2.4.2.12 | BTF1_RS31290 | -
nicotinamidase | Water + Nicotinamide → Nicotinate + Ammonium | cytosol | 3.5.1.19 | BTF1_RS08490 | -

Subsystem: NAD metabolism